One subsystem of Lactobacillus gigeriorum DSM 23908 = CRBIP 24.85 (Tjmoutinho/Lactobacillus), a genome-scale metabolic model of Lactobacillus gigeriorum DSM 23908 = CRBIP 24.85: 7 reactions and 4 genes.
The model file names no subsystems; reactions are grouped by the subsystem or pathway that their identifiers have in BiGG, VMH, KEGG or MetaCyc, so a group may be only a fragment of its pathway.

1. UDP-N-acetylmuramoyl-L-alanyl-D-glutamate:L-lysine gamma-ligase (ADP-forming), EC 6.3.2.7
   ATP + L-Lysine + UDP-N-acetylmuramoyl-L-alanyl-D-glutamate ⇌ ADP + Phosphate + H+ + UDP-N-acetylmuramoyl-L-alanyl-D-glutamyl-L-lysine  (cytosol)
   Genes: 1423751_._3_._peg_._1544

2. Undecaprenyl-diphosphate phosphohydrolase, EC 3.6.1.27
   H2O + Bactoprenyl diphosphate → Phosphate + 2 H+ + Undecaprenylphosphate  (cytosol)

3. UDPMurAc(oyl-L-Ala-D-gamma-Glu-L-Lys-D-Ala-D-Ala):undecaprenyl-phosphate phospho-N-acetylmuramoyl-pentapeptide-transferase, EC 2.7.8.13
   Undecaprenylphosphate + UDPMurAc(oyl-L-Ala-D-gamma-Glu-L-Lys-D-Ala-D-Ala) ⇌ UMP + MurAc(oyl-L-Ala-D-gamma-Glu-L-Lys-D-Ala-D-Ala)-diphospho- undecaprenol  (cytosol)
   Genes: 1423751_._3_._peg_._29

4. UDP-N-acetylmuramoyl-L-alanyl-gamma-D-glutamyl-meso-2,6-diaminopimeloyl-D-alanyl-D-alanine:undecaprenyl-phosphate phospho-N-acetylmuramoyl-pentapeptide-transferase, EC 2.7.8.13
   Undecaprenylphosphate + UDP-N-acetylmuramoyl-L-alanyl-D-glutamyl-6-carboxy-L-lysyl-D-alanyl- D-alanine ⇌ UMP + Undecaprenyl-diphospho-N-acetylmuramoyl-L-alanyl-D-glutamyl-meso-2-6-diaminopimeloyl-D-alanyl-D-alanine  (cytosol)
   Genes: 1423751_._3_._peg_._29

5. UDP-N-acetyl-D-glucosamine:undecaprenyl-diphospho-N-acetylmuramoyl-L-alanyl-gamma-D-glutamyl-meso-2,6-diaminopimeloyl-D-alanyl-D-alanine 4-beta-N-acetylglucosaminlytransferase, EC 2.4.1.227
   UDP-N-acetylglucosamine + Undecaprenyl-diphospho-N-acetylmuramoyl-L-alanyl-D-glutamyl-meso-2-6-diaminopimeloyl-D-alanyl-D-alanine ⇌ UDP + Undecaprenyl-diphospho-N-acetylmuramoyl--N-acetylglucosamine-L-ala-D-glu-meso-2-6-diaminopimeloyl-D-ala-D-ala  (cytosol)
   Genes: 1423751_._3_._peg_._27

6. UDP-N-acetyl-D-glucosamine:N-acetyl-alpha-D-muramyl(oyl-L-Ala-gamma-D-Glu-L-Lys-D-Ala-D-Ala)-diphosphoundecaprenol 4-beta-N-acetylglucosaminlytransferase, EC 2.4.1.227
   UDP-N-acetylglucosamine + MurAc(oyl-L-Ala-D-gamma-Glu-L-Lys-D-Ala-D-Ala)-diphospho- undecaprenol ⇌ UDP + Undecaprenyl-diphospho-N-acetylmuramoyl-(N-acetylglucosamine)-L-alanyl-gamma-D-glutamyl-L-lysyl-D-alanyl-D-alanine  (cytosol)
   Genes: 1423751_._3_._peg_._27

7. Undecaprenyl-diphospho-N-acetylmuramoyl-(N-acetylglucosamine)-L-alanyl-gamma-D-glutamyl-L-lysyl-D-alanyl-D-alanine:ammonia ligase (ADP-forming), EC 6.3.5.-
   ATP + NH3 + Undecaprenyl-diphospho-N-acetylmuramoyl-(N-acetylglucosamine)-L-alanyl-gamma-D-glutamyl-L-lysyl-D-alanyl-D-alanine → ADP + Phosphate + H+ + Undecaprenyl-diphospho-N-acetylmuramoyl-(N-acetylglucosamine)-L-alanyl-D-isoglutaminyl-L-lysyl-D-alanyl-D-alanine  (cytosol)
   Genes: 1423751_._3_._peg_._1538

Genes: 1423751_._3_._peg_._27, 1423751_._3_._peg_._29, 1423751_._3_._peg_._1544, 1423751_._3_._peg_._1538

Subsystem: Peptidoglycan biosynthesis